AGORA2 Escherichia coli P0304816 3: Reactions with no subsystem
Organism: Escherichia coli P0304816 3
38 reactions and 12 genes.

1. ATP synthase (four protons for one ATP), periplasmatic
   ADP [cytosol] + 4 H+ [periplasm] + phosphate [cytosol] → ATP [cytosol] + H2O [cytosol] + 3 H+ [cytosol]

2. cytochrome oxidase bd (ubiquinol-8: 2 protons), periplasmatic
   2 H+ [cytosol] + 0.5 O2 [cytosol] + Ubiquinol-8 [cytosol] → H2O [cytosol] + 2 H+ [periplasm] + Ubiquinone-8 [cytosol]

3. formate dehydrogenase (quinone-8: 2 protons), periplasmatic
   Formate [cytosol] + 3 H+ [cytosol] + Ubiquinone-8 [cytosol] → CO2 [cytosol] + 2 H+ [periplasm] + Ubiquinol-8 [cytosol]

4. FMNH2-dependent monooxygenase, EC 1.14.14.5
   Reduced FMN + Isethionic acid + O2 → FMN + glycolaldehyde + H2O + H+ + Sulfite  (cytosol)
   Genes: ECP03048163_RS05155

5. FMNH2-dependent monooxygenase (methanesulfonate), EC 1.14.14.34, 1.14.14.5, 1.14.14.
   Reduced FMN + methanesulfonate + O2 → formaldehyde + FMN + H2O + H+ + Sulfite  (cytosol)
   Genes: ECP03048163_RS05155

6. FMNH2-dependent monooxygenase (ethanesulfonate)
   ethanesulfonate + Reduced FMN + O2 → Acetaldehyde + FMN + H2O + H+ + Sulfite  (cytosol)
   Genes: ECP03048163_RS05155

7. FMNH2-dependent monooxygenase (butanesulfonate), EC 1.14.14.5
   butanesulfonate + Reduced FMN + O2 → Butanal + FMN + H2O + H+ + Sulfite  (cytosol)
   Genes: ECP03048163_RS05155

8. FMN-dependent monooxygenase (hexanesulfonate)
   Reduced FMN + hexanesulfonate + O2 → FMN + H2O + H+ + hexanal + Sulfite  (cytosol)
   Genes: ECP03048163_RS05155

9. FMNH2-dependent monooxygenase (sulfoacetate)
   Reduced FMN + O2 + sulfoacetate → FMN + glyoxylate + H2O + H+ + Sulfite  (cytosol)
   Genes: ECP03048163_RS05155

10. frdo, EC 1.18.1.2
   Reduced ferredoxin + NADP+ → Oxidized ferredoxin + H+ + NADPH  (cytosol)
   Genes: ECP03048163_RS21535

11. hydrogen:ferredoxin oxidoreductase, EC 1.12.7.2
   Reduced ferredoxin → Oxidized ferredoxin + Hydrogen  (cytosol)

12. hydrogenase (ubiquinone-8: 2 protons), periplasmatic
   Hydrogen [cytosol] + 2 H+ [cytosol] + Ubiquinone-8 [cytosol] → 2 H+ [periplasm] + Ubiquinol-8 [cytosol]

13. Hydrogenase (menaquinone8: 2 protons), periplasmatic
   Hydrogen [cytosol] + 2 H+ [cytosol] + Menaquinone 8 [cytosol] → 2 H+ [periplasm] + Menaquinol 8 [cytosol]

14. Cytochrome oxidase, proton pump (Menaquinol), periplasmatic
   4 H+ [cytosol] + Menaquinol 8 [cytosol] + 0.5 O2 [cytosol] → H2O [cytosol] + 4 H+ [periplasm] + Menaquinone 8 [cytosol]

15. NADH dehydrogenase (menaquinone-8 & 0 protons), EC 1.6.5.3
   H+ + Menaquinone 8 + NADH → Menaquinol 8 + NAD+  (cytosol)
   Genes: ECP03048163_RS06425

16. cytochrome oxidase bd (menaquinol-8: 2 protons), periplasmatic
   2 H+ [cytosol] + Menaquinol 8 [cytosol] + 0.5 O2 [cytosol] → H2O [cytosol] + 2 H+ [periplasm] + Menaquinone 8 [cytosol]

17. bio1
   0.0079397 10-Formyltetrahydrofolate + 0.0079397 2-Demethylmenaquinone 8 + 0.0079397 5-Methyltetrahydrofolate + 0.0079397 acyl carrier protein + 0.0018061 Peptidoglycan polymer (n subunits) + 0.0079397 Adenosylcobalamin + 0.26756 L-alanine + 0.0079397 S-Adenosyl-L-methionine + 0.1934 L-arginine + 0.14833 L-asparagine + 0.14833 L-aspartate + 41.2914 ATP + 0.0079397 calcium(2+) + 0.0079397 Chloride + 0.0085871 cardiolipin (tetraoctadecanoyl, n-C18:0) + 0.0085871 cardiolipin (14-methyl-hexadecanoyl, anteiso-C17) + 0.0085871 cardiolipin (15-methyl-hexadecanoyl, iso-C17) + 0.0079397 CoA + 0.0079397 Co2+ + 0.025039 core oligosaccharide lipid A + 0.026124 CTP + 0.0079397 Cu2+ + 0.056954 L-cysteine + 0.013302 dATP + 0.013571 dCTP + 0.013571 dGTP + DNA replication + 0.02504 dTDP-L-rhamnose + 0.013302 dTTP + 0.0079397 FAD + 0.0079397 Fe2+ + 0.0079397 Fe3+ + 0.261 L-glutamine + 0.261 L-glutamate + 0.40933 Glycine + 0.0079397 Reduced glutathione + 0.042403 GTP + 41.257 H+ + 0.081948 L-histidine + 0.27043 L-isoleucine + 0.0079397 potassium + 0.02504 KDO(2)-lipid IV(A) with laurate + 0.34746 L-leucine + 0.3237 L-lysine + 0.1135 L-methionine + 0.0079397 magnesium + 0.0079397 Mn2+ + 0.0079397 Menaquinone 8 + 0.0079397 NAD+ + 0.0079397 NADP+ + 0.0085871 phosphatidylethanolamine (dioctadecanoyl, n-C18:0) + 0.0085871 Phosphatidylethanolamine (14-methyl-hexadecanoyl, anteiso-C17) + 0.0085871 Phosphatidylethanolamine (15-methyl-hexadecanoyl, iso-C17) + 0.0085871 Phosphatidylglycerol (dioctadecanoyl, n-C18:0) + 0.0085871 Phosphatidylglycerol (14-methyl-hexadecanoyl, anteiso-C17) + 0.0085871 Phosphatidylglycerol (15-methyl-hexadecanoyl, iso-C17) + 0.17619 L-phenylalanine + 0.0079397 Protoheme + 0.16103 L-proline + Protein biosynthesis + 0.0079397 Putrescine + 0.0079397 Pyridoxal 5-phosphate + 0.0079397 Ubiquinone-8 + 0.0079397 Riboflavin + RNA transcription + 0.21675 L-serine + 0.0079397 Siroheme + 0.0079397 sulfate + 0.0079397 Spermidine + 0.0079397 5,6,7,8-Tetrahydrofolate + 0.0079397 Thiamine diphosphate + 0.18684 L-threonine + 0.054496 L-tryptophan + 0.11104 L-tyrosine + 0.0018061 Undecaprenyl diphosphate + 0.028225 UTP + 0.30772 L-valine + 0.0079397 Zinc → 0.0072242 Peptidoglycan polymer (n-1 subunits) + 41.257 ADP + 0.0079397 apoprotein + Produced biomass + 0.0079397 Cobinamide + 0.0079397 5,6-Dimethylbenzimidazole + 45.354 H2O + 41.2491 phosphate + 0.18489 Diphosphate  (cytosol)

18. Dimethyl sulfoxide reductase (Menaquinol 8), EC 1.8.5.3
   Dimethyl sulfoxide + Menaquinol 8 → Dimethyl sulfide + H2O + Menaquinone 8  (cytosol)
   Genes: ECP03048163_RS04950 and ECP03048163_RS04945 and ECP03048163_RS04955

19. Dimethyl sulfoxide reductase (Menaquinol), periplasmatic
   Dimethyl sulfoxide [periplasm] + Menaquinol 8 [cytosol] → Dimethyl sulfide [periplasm] + H2O [periplasm] + Menaquinone 8 [cytosol]

20. Ammonia-forming cytochrome c nitrite reductase, periplasmic (Menaquinol), periplasmatic
   2 H+ [periplasm] + 3 Menaquinol 8 [cytosol] + Nitrite [periplasm] → 2 H2O [periplasm] + 3 Menaquinone 8 [cytosol] + Ammonium [periplasm]

21. Nitrate reductase (Menaquinol-8), periplasmatic
   2 H+ [cytosol] + Menaquinol 8 [cytosol] + Nitrate [cytosol] → H2O [cytosol] + 2 H+ [periplasm] + Menaquinone 8 [cytosol] + Nitrite [cytosol]

22. nitrite Reductase (NADH), EC 1.7.1.15
   5 H+ + 3 NADH + Nitrite → 2 H2O + 3 NAD+ + Ammonium  (cytosol)
   Genes: 1116179.3.3633_49.peg

23. Nitrite reductase (NADP), EC 1.7.1.4
   5 H+ + 3 NADPH + Nitrite → 2 H2O + 3 NADP+ + Ammonium  (cytosol)
   Genes: 1116179.3.3633_49.peg

24. Cytochrome c nitrite reductase, EC 1.7.2.2
   6 Ferricytochrome c + 2 H2O + Ammonium ⇌ 6 Ferrocytochrome C + 8 H+ + Nitrite  (cytosol)
   Genes: ECP03048163_RS22290

25. Respiratory nitrate reductase, periplasmic (Menaquinol), periplasmatic
   Menaquinol 8 [cytosol] + Nitrate [periplasm] → H2O [periplasm] + Menaquinone 8 [cytosol] + Nitrite [periplasm]

26. Ammonia-forming cytochrome c nitrite reductase, periplasmic (Ubiquinol), periplasmatic
   2 H+ [periplasm] + Nitrite [periplasm] + 3 Ubiquinol-8 [cytosol] → 2 H2O [periplasm] + Ammonium [periplasm] + 3 Ubiquinone-8 [cytosol]

27. Trimethylamine N-oxide reductase (menaquinol 8), EC 1.6.6.9
   H+ + Menaquinol 8 + Trimethylamine N-oxide → H2O + Menaquinone 8 + trimethylamine  (cytosol)
   Genes: ECP03048163_RS04945 and ECP03048163_RS04955 and ECP03048163_RS04950

28. Trimethylamine N-oxide reductase menaquinol 8 (extracellular) irreversible, periplasmatic
   H+ [periplasm] + Menaquinol 8 [cytosol] + Trimethylamine N-oxide [periplasm] → H2O [periplasm] + Menaquinone 8 [cytosol] + trimethylamine [periplasm]

29. Trimethylamine N-oxide reductase demethylmenaquinol 8 (extracellular), periplasmatic
   2-Demethylmenaquinol 8 [cytosol] + H+ [periplasm] + Trimethylamine N-oxide [periplasm] ⇌ 2-Demethylmenaquinone 8 [cytosol] + H2O [periplasm] + trimethylamine [periplasm]

30. Hydrogenase (Demethylmenaquinone-8: 2 protons), EC 1.12.99.6
   2-Demethylmenaquinone 8 + Hydrogen → 2-Demethylmenaquinol 8  (cytosol)
   Genes: (ECP03048163_RS05355 or ECP03048163_RS16710) and (ECP03048163_RS05350 or ECP03048163_RS16725)

31. Dimethyl sulfoxide reductase (Demethylmenaquinol 8), EC 1.8.5.3
   2-Demethylmenaquinol 8 + Dimethyl sulfoxide → 2-Demethylmenaquinone 8 + Dimethyl sulfide + H2O  (cytosol)
   Genes: ECP03048163_RS04950 and ECP03048163_RS04945 and ECP03048163_RS04955

32. NADH dehydrogenase (demethylmenaquinone-8 & 0 protons), EC 1.6.5.3
   2-Demethylmenaquinone 8 + H+ + NADH → 2-Demethylmenaquinol 8 + NAD+  (cytosol)
   Genes: ECP03048163_RS06425

33. Dimethyl sulfoxide reductase (2-demethylmenaquinone), periplasmatic
   2-Demethylmenaquinol 8 [cytosol] + Dimethyl sulfoxide [periplasm] → 2-Demethylmenaquinone 8 [cytosol] + Dimethyl sulfide [periplasm] + H2O [periplasm]

34. Trimethylamine N-oxide reductase (demethylmenaquinol 8), EC 1.6.6.9
   2-Demethylmenaquinol 8 + H+ + Trimethylamine N-oxide → 2-Demethylmenaquinone 8 + H2O + trimethylamine  (cytosol)
   Genes: ECP03048163_RS04945 and ECP03048163_RS04955 and ECP03048163_RS04950

35. NADH dehydrogenase (ubiquinone-8 ), EC 1.6.5.3
   H+ + NADH + Ubiquinone-8 → NAD+ + Ubiquinol-8  (cytosol)
   Genes: ECP03048163_RS06425

36. NADH dehydrogenase (ubiquinone-8 & 3.5 protons), periplasmatic
   4.5 H+ [cytosol] + NADH [cytosol] + Ubiquinone-8 [cytosol] → 3.5 H+ [periplasm] + NAD+ [cytosol] + Ubiquinol-8 [cytosol]

37. Nitrate reductase (Ubiquinol-8), periplasmatic
   2 H+ [cytosol] + Nitrate [cytosol] + Ubiquinol-8 [cytosol] → H2O [cytosol] + 2 H+ [periplasm] + Nitrite [cytosol] + Ubiquinone-8 [cytosol]

38. Respiratory nitrate reductase, periplasmic (Ubiquinol), periplasmatic
   Nitrate [periplasm] + Ubiquinol-8 [cytosol] → H2O [periplasm] + Nitrite [periplasm] + Ubiquinone-8 [cytosol]

Genes: ECP03048163_RS04950, ECP03048163_RS04945, ECP03048163_RS04955, ECP03048163_RS05155, ECP03048163_RS21535, ECP03048163_RS05355, ECP03048163_RS16710, ECP03048163_RS05350, ECP03048163_RS16725, ECP03048163_RS06425, 1116179.3.3633_49.peg, ECP03048163_RS22290